Biosynthesis of nucleotide sugars - Chlamydia trachomatis D/SotonD1
KEGG pathway ctrd01250
Organism: Chlamydia trachomatis D/SotonD1 (Prokaryotes > Bacteria > Chlamydiota > Chlamydia)
Genes are placed on KEGG's reference pathway by orthology. The organism may not use every step.
Only part of this genome's gene assignments is listed here.
Class: Pathway map

UDP-MurNAc biosynthesis, Fru-6P => UDP-MurNAc (module M00995, complete in this genome)
Step 1: D-Fructose 6-phosphate => D-Glucosamine 6-phosphate. L-Glutamine + D-Fructose 6-phosphate <=> L-Glutamate + D-Glucosamine 6-phosphate (R00768, EC 2.6.1.16). Catalysed by glutamine---fructose-6-phosphate transaminase (isomerizing): SOTOND1_00874.
Step 2: D-Glucosamine 6-phosphate => alpha-D-Glucosamine 1-phosphate. alpha-D-Glucosamine 1-phosphate <=> D-Glucosamine 6-phosphate (R02060, EC 5.4.2.10). Catalysed by phosphoglucosamine mutase: SOTOND1_00873.
Step 3: alpha-D-Glucosamine 1-phosphate => N-Acetyl-alpha-D-glucosamine 1-phosphate. Acetyl-CoA + alpha-D-Glucosamine 1-phosphate <=> CoA + N-Acetyl-alpha-D-glucosamine 1-phosphate (R05332, EC 2.3.1.157). Catalysed by bifunctional UDP-N-acetylglucosamine pyrophosphorylase / glucosamine-1-phosphate N-acetyltransferase: SOTOND1_00667.
Step 4: N-Acetyl-alpha-D-glucosamine 1-phosphate => UDP-N-acetyl-alpha-D-glucosamine. UTP + N-Acetyl-alpha-D-glucosamine 1-phosphate <=> Diphosphate + UDP-N-acetyl-alpha-D-glucosamine (R00416, EC 2.7.7.23). Catalysed by UDP-N-acetylglucosamine/UDP-N-acetylgalactosamine diphosphorylase: SOTOND1_00762; bifunctional UDP-N-acetylglucosamine pyrophosphorylase / glucosamine-1-phosphate N-acetyltransferase: SOTOND1_00667.
Step 5: UDP-N-acetyl-alpha-D-glucosamine => UDP-N-acetyl-3-(1-carboxyvinyl)-D-glucosamine. Phosphoenolpyruvate + UDP-N-acetyl-alpha-D-glucosamine <=> UDP-N-acetyl-3-(1-carboxyvinyl)-D-glucosamine + Orthophosphate (R00660, EC 2.5.1.7). Catalysed by UDP-N-acetylglucosamine 1-carboxyvinyltransferase: SOTOND1_00482.
Step 6: UDP-N-acetyl-3-(1-carboxyvinyl)-D-glucosamine => UDP-N-acetylmuramate. UDP-N-acetylmuramate + NAD+ <=> UDP-N-acetyl-3-(1-carboxyvinyl)-D-glucosamine + NADH + H+ (R03191, EC 1.3.1.98). Catalysed by UDP-N-acetylmuramate dehydrogenase: SOTOND1_00890. Alternatively: UDP-N-acetylmuramate + NADP+ <=> UDP-N-acetyl-3-(1-carboxyvinyl)-D-glucosamine + NADPH + H+ (R03192, EC 1.3.1.98). Catalysed by UDP-N-acetylmuramate dehydrogenase: SOTOND1_00890.

CMP-KDO biosynthesis, ribulose-5P => CMP-KDO (module M00063, partly present)
Step 1: D-Ribulose 5-phosphate => D-Arabinose 5-phosphate. D-Arabinose 5-phosphate <=> D-Ribulose 5-phosphate (R01530, EC 5.3.1.13). Catalysed by arabinose-5-phosphate isomerase: SOTOND1_00421.
Step 2: D-Arabinose 5-phosphate => 3-Deoxy-D-manno-octulosonate 8-phosphate. 3-Deoxy-D-manno-octulosonate 8-phosphate + Orthophosphate <=> Phosphoenolpyruvate + D-Arabinose 5-phosphate + H2O (R03254, EC 2.5.1.55). Catalysed by 2-dehydro-3-deoxyphosphooctonate aldolase (KDO 8-P synthase): SOTOND1_00696.
Step 3: 3-Deoxy-D-manno-octulosonate 8-phosphate => 3-Deoxy-D-manno-octulosonate. Reaction R03350.
Step 4: 3-Deoxy-D-manno-octulosonate => CMP-3-deoxy-D-manno-octulosonate. CTP + 3-Deoxy-D-manno-octulosonate <=> Diphosphate + CMP-3-deoxy-D-manno-octulosonate (R03351, EC 2.7.7.38). Catalysed by 3-deoxy-manno-octulosonate cytidylyltransferase (CMP-KDO synthetase): SOTOND1_00188.

Further reactions
* D-Mannose 6-phosphate <=> D-Mannose 1-phosphate (R01818, EC 5.4.2.8). Catalysed by phosphomannomutase: SOTOND1_00306.
* N-Acetyl-alpha-D-galactosamine 1-phosphate => UDP-N-acetyl-D-galactosamine. UTP + N-Acetyl-alpha-D-galactosamine 1-phosphate <=> Diphosphate + UDP-N-acetyl-D-galactosamine (R10183, EC 2.7.7.83). Catalysed by UDP-N-acetylglucosamine/UDP-N-acetylgalactosamine diphosphorylase: SOTOND1_00762.
* D-Glucose 1-phosphate => ADP-glucose. ATP + D-Glucose 1-phosphate <=> Diphosphate + ADP-glucose (R00948, EC 2.7.7.27). Catalysed by glucose-1-phosphate adenylyltransferase: SOTOND1_00520.
* alpha-D-Glucose 6-phosphate <=> D-Fructose 6-phosphate (R13199, EC 5.3.1.9). Catalysed by glucose-6-phosphate isomerase: SOTOND1_00399.

Modules complete in this genome
* UDP-GlcNAc biosynthesis, prokaryotes, Fru-6P => UDP-GlcNAc (M00909)
* UDP-MurNAc biosynthesis, Fru-6P => UDP-MurNAc (M00995)
